AGORA2 Salmonella enterica subsp enterica serovar Agona str SL483: Urea cycle
Organism: Salmonella enterica subsp enterica serovar Agona str SL483
8 reactions and 20 genes.

- Acetyl-CoA + L-glutamate => N-acetyl-L-glutamate(2-) + CoA + H+ in the cytosol. N-acetylglutamate synthase (EC 2.3.1.1), encoded by 454166.8.3058_1.peg.
- N(2)-acetyl-L-ornithine + H2O <=> Acetate + Ornithine in the cytosol. Acetylornithine deacetylase, reversible (EC 3.5.1.14, 3.5.1.16), encoded by 454166.8.1831_10.peg or 454166.8.2839.peg or 454166.8.3562.peg.
- L-arginine + Glycine <=> guanidinoacetic acid + Ornithine in the cytosol. Glycine Amidinotransferase, Cytosolic (EC 2.1.4.1), encoded by SEAG_RS20795 or WP_000130175.1 or SEAG_RS00345 or SEAG_RS12640.
- Carbamoyl phosphate + Ornithine <=> L-citrulline + H+ + phosphate in the cytosol. ornithine carbamoyltransferase (EC 2.1.3.3), encoded by 454166.8.4593_21.peg or 454166.8.4598_21.peg.
- H+ + Ornithine => CO2 + Putrescine in the cytosol. Ornithine Decarboxylase (EC 4.1.1.17), encoded by (WP_000839737.1 or SEAG_RS03780 or SEAG_RS15695 or WP_001292402.1) or (SEAG_RS15190 or WP_000132306.1 or WP_000056587.1 or SEAG_RS12065).
- S-Adenosylmethioninamine + Putrescine => 5-Methylthioadenosine + H+ + Spermidine in the cytosol. Spermidine Synthase (EC 2.5.1.16), encoded by SEAG_RS01205.
- 2-acetamido-5-oxopentanoate + NADP+ + phosphate <=> N-acetyl-L-gamma-glutamyl phosphate(3-) + H+ + NADPH in the cytosol. N-acetyl-g-glutamyl-phosphate reductase (EC 1.2.1.38), encoded by 454166.8.4233.peg.
- L-Glutamate 5-semialdehyde => 1-Pyrroline-5-carboxylate + H2O + H+ in the cytosol. L-Glutamate 5-Semialdehyde Dehydratase (Spontaneous), no gene assigned.